One subsystem of EMBL GEMs Arcobacter cryaerophilus L406, a genome-scale metabolic model of Arcobacter cryaerophilus L406: 83 reactions and 21 genes.
The model file names no subsystems; reactions are grouped by the subsystem or pathway that their identifiers have in BiGG, VMH, KEGG or MetaCyc, so a group may be only a fragment of its pathway.

reaction | equation | compartment | EC | gene rule | PMID
1,2 diacylglycerol transport via flipping (periplasm to cytoplasm, n-C12:0) | 1,2-Diacyl-sn-glycerol (didodecanoyl, n-C12:0) [periplasm] → 1,2-Diacyl-sn-glycerol (didodecanoyl, n-C12:0) [cytosol] | several | - | - | -
1,2 diacylglycerol transport via flipping (periplasm to cytoplasm, n-C14:0) | 1,2-Diacyl-sn-glycerol (ditetradecanoyl, n-C14:0) [periplasm] → 1,2-Diacyl-sn-glycerol (ditetradecanoyl, n-C14:0) [cytosol] | several | - | - | -
1,2 diacylglycerol transport via flipping (periplasm to cytoplasm, n-C16:1) | 1,2-Diacyl-sn-glycerol (dihexadec-9-enoyl, n-C16:1) [periplasm] → 1,2-Diacyl-sn-glycerol (dihexadec-9-enoyl, n-C16:1) [cytosol] | several | - | - | -
1,2 diacylglycerol transport via flipping (periplasm to cytoplasm, n-C18:1) | 1,2-Diacyl-sn-glycerol (dioctadec-11-enoyl, n-C18:1) [periplasm] → 1,2-Diacyl-sn-glycerol (dioctadec-11-enoyl, n-C18:1) [cytosol] | several | - | - | -
2-Acyl-sn-glycero-3-phosphatidate (n-C14:1) transporter via facilitated diffusion (periplasm) | 2-tetradec-7-enoyl-sn-glycerol 3-phosphate [periplasm] → 2-tetradec-7-enoyl-sn-glycerol 3-phosphate [cytosol] | several | - | - | -
2-Acyl-sn-glycero-3-phosphatidate (n-C18:0) transporter via facilitated diffusion (periplasm) | 2-octadecanoyl-sn-glycerol 3-phosphate [periplasm] → 2-octadecanoyl-sn-glycerol 3-phosphate [cytosol] | several | - | - | -
2-Acyl-sn-glycero-3-phosphoethanolamine (n-C12:0) transporter via facilitated diffusion (periplasm) | 2-Acyl-sn-glycero-3-phosphoethanolamine (n-C12:0) [periplasm] → 2-Acyl-sn-glycero-3-phosphoethanolamine (n-C12:0) [cytosol] | several | - | - | -
2-Acyl-sn-glycero-3-phosphoethanolamine (n-C14:0) transporter via facilitated diffusion (periplasm) | 2-Acyl-sn-glycero-3-phosphoethanolamine (n-C14:0) [periplasm] → 2-Acyl-sn-glycero-3-phosphoethanolamine (n-C14:0) [cytosol] | several | - | - | -
2-Acyl-sn-glycero-3-phosphoethanolamine (n-C14:1) transporter via facilitated diffusion (periplasm) | 2-Acyl-sn-glycero-3-phosphoethanolamine (n-C14:1) [periplasm] → 2-Acyl-sn-glycero-3-phosphoethanolamine (n-C14:1) [cytosol] | several | - | - | -
2-Acyl-sn-glycero-3-phosphoethanolamine (n-C16:0) transporter via facilitated diffusion (periplasm) | 2-Acyl-sn-glycero-3-phosphoethanolamine (n-C16:0) [periplasm] → 2-Acyl-sn-glycero-3-phosphoethanolamine (n-C16:0) [cytosol] | several | - | - | -
2-Acyl-sn-glycero-3-phosphoethanolamine (n-C18:0) transporter via facilitated diffusion (periplasm) | 2-Acyl-sn-glycero-3-phosphoethanolamine (n-C18:0) [periplasm] → 2-Acyl-sn-glycero-3-phosphoethanolamine (n-C18:0) [cytosol] | several | - | - | -
2-Acyl-sn-glycero-3-phosphoglycerol (n-C14:0) transporter via facilitated diffusion (periplasm) | 2-Acyl-sn-glycero-3-phosphoglycerol (n-C14:0) [periplasm] → 2-Acyl-sn-glycero-3-phosphoglycerol (n-C14:0) [cytosol] | several | - | - | -
2-Acyl-sn-glycero-3-phosphoglycerol (n-C14:1) transporter via facilitated diffusion (periplasm) | 2-Acyl-sn-glycero-3-phosphoglycerol (n-C14:1) [periplasm] → 2-Acyl-sn-glycero-3-phosphoglycerol (n-C14:1) [cytosol] | several | - | - | -
2-Acyl-sn-glycero-3-phosphoglycerol (n-C16:0) transporter via facilitated diffusion (periplasm) | 2-Acyl-sn-glycero-3-phosphoglycerol (n-C16:0) [periplasm] → 2-Acyl-sn-glycero-3-phosphoglycerol (n-C16:0) [cytosol] | several | - | - | -
2-Acyl-sn-glycero-3-phosphoglycerol (n-C16:1) transporter via facilitated diffusion (periplasm) | 2-Acyl-sn-glycero-3-phosphoglycerol (n-C16:1) [periplasm] → 2-Acyl-sn-glycero-3-phosphoglycerol (n-C16:1) [cytosol] | several | - | - | -
2-Acyl-sn-glycero-3-phosphoglycerol (n-C18:0) transporter via facilitated diffusion (periplasm) | 2-Acyl-sn-glycero-3-phosphoglycerol (n-C18:0) [periplasm] → 2-Acyl-sn-glycero-3-phosphoglycerol (n-C18:0) [cytosol] | several | - | - | -
2-Acyl-sn-glycero-3-phosphoglycerol (n-C18:1) transporter via facilitated diffusion (periplasm) | 2-Acyl-sn-glycero-3-phosphoglycerol (n-C18:1) [periplasm] → 2-Acyl-sn-glycero-3-phosphoglycerol (n-C18:1) [cytosol] | several | - | - | -
4-hydroxybenzoaldehyde transport in via proton symport  (periplasm) | H+ [periplasm] + 4-Hydroxybenzaldehyde [periplasm] → H+ [cytosol] + 4-Hydroxybenzaldehyde [cytosol] | several | - | - | -
Acetate reversible transport via proton symport (periplasm) | Acetate [periplasm] + H+ [periplasm] ⇌ Acetate [cytosol] + H+ [cytosol] | several | - | WP_066218198.1 | -
Na+/Acetate symport (periplasm) | Acetate [periplasm] + Sodium [periplasm] ⇌ Acetate [cytosol] + Sodium [cytosol] | several | - | WP_066218198.1 | -
Arsenite efflux via ATP hydrolysis (periplasm) | Arsenite [cytosol] + ATP [cytosol] + H2O [cytosol] → ADP [cytosol] + H+ [cytosol] + Phosphate [cytosol] + Arsenite [periplasm] | several | 3.6.3.16 | WP_066221975.1 | -
Arsenate reversible transport via symport (periplasm) | H+ [periplasm] + Arsenate [periplasm] ⇌ Arsenate [cytosol] + H+ [cytosol] | several | - | - | -
Butyrate transport via proton symport, reversible (periplasm) | Butyrate (n-C4:0) [periplasm] + H+ [periplasm] ⇌ Butyrate (n-C4:0) [cytosol] + H+ [cytosol] | several | - | WP_066218198.1 | -
Butyrate transport via sodium symport (periplasm) | Butyrate (n-C4:0) [periplasm] + Sodium [periplasm] → Butyrate (n-C4:0) [cytosol] + Sodium [cytosol] | several | - | WP_066218198.1 | -
Benzaldehyde transport in via proton symport (periplasm) | H+ [periplasm] + Benzaldehyde [periplasm] → H+ [cytosol] + Benzaldehyde [cytosol] | several | - | - | -
CO2 transporter via diffusion (periplasm) | CO2 [periplasm] ⇌ CO2 [cytosol] | several | - | none (spontaneous) | -
Chromate transport via ABC system (periplasm) | ATP [cytosol] + H2O [cytosol] + Chromate [periplasm] → ADP [cytosol] + H+ [cytosol] + Phosphate [cytosol] + Chromate [cytosol] | several | - | WP_066219254.1 and WP_066219484.1 and WP_066219487.1 and WP_066219490.1 | -
D-alanine transport in via proton symport (periplasm) | D-Alanine [periplasm] + H+ [periplasm] → D-Alanine [cytosol] + H+ [cytosol] | several | - | - | -
Ethanol reversible transport via diffusion (periplasm) | Ethanol [periplasm] ⇌ Ethanol [cytosol] | several | - | none (spontaneous) | -
Enterochelin transport2 via ABC system periplasm | ATP [cytosol] + Enterochelin [cytosol] + H2O [cytosol] → ADP [cytosol] + H+ [cytosol] + Phosphate [cytosol] + Enterochelin [periplasm] | several | - | - | -
Na+/glutamate symport (periplasm) | L-Glutamate [periplasm] + Sodium [periplasm] → L-Glutamate [cytosol] + Sodium [cytosol] | several | - | WP_066220066.1 | -
Glycerol-3-phosphate : phosphate antiporter (periplasm) | Phosphate [cytosol] + Glycerol 3-phosphate [periplasm] → Glycerol 3-phosphate [cytosol] + Phosphate [periplasm] | several | - | - | -
Glycerol transport via channel (periplasm) | Glycerol [cytosol] ⇌ Glycerol [periplasm] | several | - | none (spontaneous) | -
Guanine transport via diffusion (periplasm) | Guanine [periplasm] ⇌ Guanine [cytosol] | several | - | - | -
Bicarbonate transport (Na/HCO3 cotransport periplasme) | Sodium [periplasm] + Bicarbonate [periplasm] → Bicarbonate [cytosol] + Sodium [cytosol] | several | - | WP_066223023.1 | -
H2O transport via diffusion (periplasm) | H2O [periplasm] ⇌ H2O [cytosol] | several | - | none (spontaneous) | -
Hydrogen transport diffusion (periplasm) | H2 [periplasm] ⇌ H2 [cytosol] | several | - | none (spontaneous) | -
Hexanoate transport via proton symport, reversible (periplasm) | H+ [periplasm] + Hexanoate (n-C6:0) [periplasm] ⇌ H+ [cytosol] + Hexanoate (n-C6:0) [cytosol] | several | - | - | -
L-isoleucine reversible transport via proton symport (periplasm) | H+ [periplasm] + L-Isoleucine [periplasm] ⇌ H+ [cytosol] + L-Isoleucine [cytosol] | several | - | WP_066219043.1 | -
KDO(2)-lipid IV A transport via ABC system (periplasm) | ATP [cytosol] + H2O [cytosol] + KDO(2)-lipid IV(A) [cytosol] → ADP [cytosol] + H+ [cytosol] + Phosphate [cytosol] + KDO(2)-lipid IV(A) [periplasm] | several | - | WP_066218152.1 or WP_066222435.1 or WP_066222469.1 | -
L-leucine reversible transport via proton symport (periplasm) | H+ [periplasm] + L-Leucine [periplasm] ⇌ H+ [cytosol] + L-Leucine [cytosol] | several | - | WP_066219043.1 | -
Methanol reversible transport via diffusion (periplasm) | Methanol [periplasm] ⇌ Methanol [cytosol] | several | - | none (spontaneous) | -
Oxalate:Formate antiporter (periplasm) | Formate [cytosol] + Oxalate [periplasm] ⇌ Oxalate [cytosol] + Formate [periplasm] | several | - | - | -
Phosphatidate transport via ABC system (n-C12:0, periplasm) | ATP [cytosol] + H2O [cytosol] + 1,2-didodecanoyl-sn-glycerol 3-phosphate [cytosol] → ADP [cytosol] + H+ [cytosol] + Phosphate [cytosol] + 1,2-didodecanoyl-sn-glycerol 3-phosphate [periplasm] | several | - | WP_066218152.1 or WP_066222435.1 or WP_066222469.1 | -
Phosphatidate transport via ABC system (n-C14:0, periplasm) | ATP [cytosol] + H2O [cytosol] + 1,2-ditetradecanoyl-sn-glycerol 3-phosphate [cytosol] → ADP [cytosol] + H+ [cytosol] + Phosphate [cytosol] + 1,2-ditetradecanoyl-sn-glycerol 3-phosphate [periplasm] | several | - | WP_066218152.1 or WP_066222435.1 or WP_066222469.1 | -
Phosphatidate transport via ABC system (n-C14:1, periplasm) | ATP [cytosol] + H2O [cytosol] + 1,2-ditetradec-7-enoyl-sn-glycerol 3-phosphate [cytosol] → ADP [cytosol] + H+ [cytosol] + Phosphate [cytosol] + 1,2-ditetradec-7-enoyl-sn-glycerol 3-phosphate [periplasm] | several | - | WP_066218152.1 or WP_066222435.1 or WP_066222469.1 | -
Phosphatidate transport via ABC system (n-C16:0, periplasm) | ATP [cytosol] + H2O [cytosol] + 1,2-dihexadecanoyl-sn-glycerol 3-phosphate [cytosol] → ADP [cytosol] + H+ [cytosol] + Phosphate [cytosol] + 1,2-dihexadecanoyl-sn-glycerol 3-phosphate [periplasm] | several | - | WP_066218152.1 or WP_066222435.1 or WP_066222469.1 | -
Phosphatidate transport via ABC system (n-C16:1, periplasm) | ATP [cytosol] + H2O [cytosol] + 1,2-dihexadec-9-enoyl-sn-glycerol 3-phosphate [cytosol] → ADP [cytosol] + H+ [cytosol] + Phosphate [cytosol] + 1,2-dihexadec-9-enoyl-sn-glycerol 3-phosphate [periplasm] | several | - | WP_066218152.1 or WP_066222435.1 or WP_066222469.1 | -
Phosphatidate transport via ABC system (n-C18:0, periplasm) | ATP [cytosol] + H2O [cytosol] + 1,2-dioctadecanoyl-sn-glycerol 3-phosphate [cytosol] → ADP [cytosol] + H+ [cytosol] + Phosphate [cytosol] + 1,2-dioctadecanoyl-sn-glycerol 3-phosphate [periplasm] | several | - | WP_066218152.1 or WP_066222435.1 or WP_066222469.1 | -
Phosphatidate transport via ABC system (n-C18:1, periplasm) | ATP [cytosol] + H2O [cytosol] + 1,2-dioctadec-11-enoyl-sn-glycerol 3-phosphate [cytosol] → ADP [cytosol] + H+ [cytosol] + Phosphate [cytosol] + 1,2-dioctadec-11-enoyl-sn-glycerol 3-phosphate [periplasm] | several | - | WP_066218152.1 or WP_066222435.1 or WP_066222469.1 | -
Phosphatidylethanolamine transport via ABC system (n-C12:0, periplasm) | ATP [cytosol] + H2O [cytosol] + Phosphatidylethanolamine (didodecanoyl, n-C12:0) [cytosol] → ADP [cytosol] + H+ [cytosol] + Phosphate [cytosol] + Phosphatidylethanolamine (didodecanoyl, n-C12:0) [periplasm] | several | - | WP_066218152.1 or WP_066222435.1 or WP_066222469.1 | -
Phosphatidylethanolamine transport via ABC system (n-C14:0, periplasm) | ATP [cytosol] + H2O [cytosol] + Phosphatidylethanolamine (ditetradecanoyl, n-C14:0) [cytosol] → ADP [cytosol] + H+ [cytosol] + Phosphate [cytosol] + Phosphatidylethanolamine (ditetradecanoyl, n-C14:0) [periplasm] | several | - | WP_066218152.1 or WP_066222435.1 or WP_066222469.1 | -
Phosphatidylethanolamine transport via ABC system (n-C14:1, periplasm) | ATP [cytosol] + H2O [cytosol] + Phosphatidylethanolamine (ditetradec-7-enoyl, n-C14:1) [cytosol] → ADP [cytosol] + H+ [cytosol] + Phosphate [cytosol] + Phosphatidylethanolamine (ditetradec-7-enoyl, n-C14:1) [periplasm] | several | - | WP_066218152.1 or WP_066222435.1 or WP_066222469.1 | -
Phosphatidylethanolamine transport via ABC system (n-C16:0, periplasm) | ATP [cytosol] + H2O [cytosol] + Phosphatidylethanolamine (dihexadecanoyl, n-C16:0) [cytosol] → ADP [cytosol] + H+ [cytosol] + Phosphate [cytosol] + Phosphatidylethanolamine (dihexadecanoyl, n-C16:0) [periplasm] | several | - | WP_066218152.1 or WP_066222435.1 or WP_066222469.1 | -
Phosphatidylethanolamine transport via ABC system (n-C16:1, periplasm) | ATP [cytosol] + H2O [cytosol] + Phosphatidylethanolamine (dihexadec-9enoyl, n-C16:1) [cytosol] → ADP [cytosol] + H+ [cytosol] + Phosphate [cytosol] + Phosphatidylethanolamine (dihexadec-9enoyl, n-C16:1) [periplasm] | several | - | WP_066218152.1 or WP_066222435.1 or WP_066222469.1 | -
Phosphatidylethanolamine transport via ABC system (n-C18:0, periplasm) | ATP [cytosol] + H2O [cytosol] + Phosphatidylethanolamine (dioctadecanoyl, n-C18:0) [cytosol] → ADP [cytosol] + H+ [cytosol] + Phosphate [cytosol] + Phosphatidylethanolamine (dioctadecanoyl, n-C18:0) [periplasm] | several | - | WP_066218152.1 or WP_066222435.1 or WP_066222469.1 | -
Phosphatidylethanolamine transport via ABC system (n-C18:1, periplasm) | ATP [cytosol] + H2O [cytosol] + Phosphatidylethanolamine (dioctadec-11-enoyl, n-C18:1) [cytosol] → ADP [cytosol] + H+ [cytosol] + Phosphate [cytosol] + Phosphatidylethanolamine (dioctadec-11-enoyl, n-C18:1) [periplasm] | several | - | WP_066218152.1 or WP_066222435.1 or WP_066222469.1 | -
Phosphatidylglycerol transport via ABC system (n-C12:0, periplasm) | ATP [cytosol] + H2O [cytosol] + Phosphatidylglycerol (didodecanoyl, n-C12:0) [cytosol] → ADP [cytosol] + H+ [cytosol] + Phosphate [cytosol] + Phosphatidylglycerol (didodecanoyl, n-C12:0) [periplasm] | several | - | WP_066218152.1 or WP_066222435.1 or WP_066222469.1 | -
Phosphatidylglycerol transport via ABC system (n-C14:0, periplasm) | ATP [cytosol] + H2O [cytosol] + Phosphatidylglycerol (ditetradecanoyl, n-C14:0) [cytosol] → ADP [cytosol] + H+ [cytosol] + Phosphate [cytosol] + Phosphatidylglycerol (ditetradecanoyl, n-C14:0) [periplasm] | several | - | WP_066218152.1 or WP_066222435.1 or WP_066222469.1 | -
Phosphatidylglycerol transport via ABC system (n-C14:1, periplasm) | ATP [cytosol] + H2O [cytosol] + Phosphatidylglycerol (ditetradec-7-enoyl, n-C14:1) [cytosol] → ADP [cytosol] + H+ [cytosol] + Phosphate [cytosol] + Phosphatidylglycerol (ditetradec-7-enoyl, n-C14:1) [periplasm] | several | - | WP_066218152.1 or WP_066222435.1 or WP_066222469.1 | -
Phosphatidylglycerol transport via ABC system (n-C16:0, periplasm) | ATP [cytosol] + H2O [cytosol] + Phosphatidylglycerol (dihexadecanoyl, n-C16:0) [cytosol] → ADP [cytosol] + H+ [cytosol] + Phosphate [cytosol] + Phosphatidylglycerol (dihexadecanoyl, n-C16:0) [periplasm] | several | - | WP_066218152.1 or WP_066222435.1 or WP_066222469.1 | -
Phosphatidylglycerol transport via ABC system (n-C16:1, periplasm) | ATP [cytosol] + H2O [cytosol] + Phosphatidylglycerol (dihexadec-9-enoyl, n-C16:1) [cytosol] → ADP [cytosol] + H+ [cytosol] + Phosphate [cytosol] + Phosphatidylglycerol (dihexadec-9-enoyl, n-C16:1) [periplasm] | several | - | WP_066218152.1 or WP_066222435.1 or WP_066222469.1 | -
Phosphatidylglycerol transport via ABC system (n-C18:0, periplasm) | ATP [cytosol] + H2O [cytosol] + Phosphatidylglycerol (dioctadecanoyl, n-C18:0) [cytosol] → ADP [cytosol] + H+ [cytosol] + Phosphate [cytosol] + Phosphatidylglycerol (dioctadecanoyl, n-C18:0) [periplasm] | several | - | WP_066218152.1 or WP_066222435.1 or WP_066222469.1 | -
Phosphatidylglycerol transport via ABC system (n-C18:1, periplasm) | ATP [cytosol] + H2O [cytosol] + Phosphatidylglycerol (dioctadec-11-enoyl, n-C18:1) [cytosol] → ADP [cytosol] + H+ [cytosol] + Phosphate [cytosol] + Phosphatidylglycerol (dioctadec-11-enoyl, n-C18:1) [periplasm] | several | - | WP_066218152.1 or WP_066222435.1 or WP_066222469.1 | -
Phosphatidylglycerophosphate transport via ABC system (n-C12:0, periplasm) | ATP [cytosol] + H2O [cytosol] + Phosphatidylglycerophosphate (didodecanoyl, n-C12:0) [cytosol] → ADP [cytosol] + H+ [cytosol] + Phosphate [cytosol] + Phosphatidylglycerophosphate (didodecanoyl, n-C12:0) [periplasm] | several | - | WP_066218152.1 or WP_066222435.1 or WP_066222469.1 | -
Phosphatidylglycerophosphate transport via ABC system (n-C14:0, periplasm) | ATP [cytosol] + H2O [cytosol] + Phosphatidylglycerophosphate (ditetradecanoyl, n-C14:0) [cytosol] → ADP [cytosol] + H+ [cytosol] + Phosphate [cytosol] + Phosphatidylglycerophosphate (ditetradecanoyl, n-C14:0) [periplasm] | several | - | WP_066218152.1 or WP_066222435.1 or WP_066222469.1 | -
Phosphatidylglycerophosphate transport via ABC system (n-C16:0, periplasm) | ATP [cytosol] + H2O [cytosol] + Phosphatidylglycerophosphate (dihexadecanoyl, n-C16:0) [cytosol] → ADP [cytosol] + H+ [cytosol] + Phosphate [cytosol] + Phosphatidylglycerophosphate (dihexadecanoyl, n-C16:0) [periplasm] | several | - | WP_066218152.1 or WP_066222435.1 or WP_066222469.1 | -
Phosphatidylglycerophosphate transport via ABC system (n-C16:1, periplasm) | ATP [cytosol] + H2O [cytosol] + Phosphatidylglycerophosphate (dihexadec-9-enoyl, n-C16:1) [cytosol] → ADP [cytosol] + H+ [cytosol] + Phosphate [cytosol] + Phosphatidylglycerophosphate (dihexadec-9-enoyl, n-C16:1) [periplasm] | several | - | WP_066218152.1 or WP_066222435.1 or WP_066222469.1 | -
Phosphatidylglycerophosphate transport via ABC system (n-C18:0, periplasm) | ATP [cytosol] + H2O [cytosol] + Phosphatidylglycerophosphate (dioctadecanoyl, n-C18:0) [cytosol] → ADP [cytosol] + H+ [cytosol] + Phosphate [cytosol] + Phosphatidylglycerophosphate (dioctadecanoyl, n-C18:0) [periplasm] | several | - | WP_066218152.1 or WP_066222435.1 or WP_066222469.1 | -
Phosphatidylglycerophosphate transport via ABC system (n-C18:1, periplasm) | ATP [cytosol] + H2O [cytosol] + Phosphatidylglycerophosphate (dioctadec-11-enoyl, n-C18:1) [cytosol] → ADP [cytosol] + H+ [cytosol] + Phosphate [cytosol] + Phosphatidylglycerophosphate (dioctadec-11-enoyl, n-C18:1) [periplasm] | several | - | WP_066218152.1 or WP_066222435.1 or WP_066222469.1 | -
Protoheme transport via ABC system (periplasm) | ATP [cytosol] + H2O [cytosol] + Protoheme [cytosol] → ADP [cytosol] + H+ [cytosol] + Phosphate [cytosol] + Protoheme [periplasm] | several | 3.6.3.41 | WP_066155400.1 and WP_066155402.1 and WP_066221508.1 | -
H+/Propionate symporter (periplasm) | H+ [periplasm] + Propionate (n-C3:0) [periplasm] → H+ [cytosol] + Propionate (n-C3:0) [cytosol] | several | - | WP_066218198.1 | -
Na+/Propionate symporter (periplasm) | Sodium [periplasm] + Propionate (n-C3:0) [periplasm] → Sodium [cytosol] + Propionate (n-C3:0) [cytosol] | several | - | WP_066218198.1 | -
Putrescine transport via ABC system (periplasm) | ATP [cytosol] + H2O [cytosol] + Putrescine [periplasm] → ADP [cytosol] + H+ [cytosol] + Phosphate [cytosol] + Putrescine [cytosol] | several | 3.6.3.31 | WP_066218281.1 | -
Pyridoxamine import | Pyridoxamine [periplasm] → Pyridoxamine [cytosol] | several | - | - | -
Pyruvate reversible transport via proton symport (periplasm) | H+ [periplasm] + Pyruvate [periplasm] ⇌ H+ [cytosol] + Pyruvate [cytosol] | several | - | WP_066218198.1 | -
Pyruvate transport via sodium symport | Sodium [periplasm] + Pyruvate [periplasm] → Sodium [cytosol] + Pyruvate [cytosol] | several | - | WP_066218198.1 | -
Sulfite transport via ABC system (periplasm) | ATP [cytosol] + H2O [cytosol] + Sulfite [periplasm] → ADP [cytosol] + H+ [cytosol] + Phosphate [cytosol] + Sulfite [cytosol] | several | - | WP_066219254.1 and WP_066219484.1 and WP_066219487.1 and WP_066219490.1 | -
Tartrate/succinate antiporter (periplasm) | Succinate [cytosol] + L-tartrate [periplasm] ⇌ L-tartrate [cytosol] + Succinate [periplasm] | several | - | WP_066222067.1 | -
Taurine transport via ABC system (periplasm) | ATP [cytosol] + H2O [cytosol] + Taurine [periplasm] → ADP [cytosol] + H+ [cytosol] + Phosphate [cytosol] + Taurine [cytosol] | several | 3.6.3.36 | - | -
L-valine reversible transport via proton symport (periplasm) | H+ [periplasm] + L-Valine [periplasm] ⇌ H+ [cytosol] + L-Valine [cytosol] | several | - | WP_066219043.1 | -
Indole transport via proton symport, irreversible (periplasm) | H+ [cytosol] + Indole [cytosol] → H+ [periplasm] + Indole [periplasm] | several | - | WP_066218336.1 or (WP_066218326.1 and WP_066218336.1) or (WP_066218326.1 and WP_066218336.1 and WP_066219067.1) or (WP_066218336.1 and WP_066219067.1 and WP_066221407.1) | -
Indole transport via proton symport, reversible (periplasm) | H+ [periplasm] + Indole [periplasm] ⇌ H+ [cytosol] + Indole [cytosol] | several | - | - | -

Genes: WP_066218198.1, WP_066221975.1, WP_066219254.1, WP_066219484.1, WP_066219487.1, WP_066219490.1, WP_066220066.1, WP_066223023.1, WP_066219043.1, WP_066218336.1, WP_066218326.1, WP_066219067.1, WP_066221407.1, WP_066218152.1, WP_066222435.1, WP_066222469.1, WP_066155400.1, WP_066155402.1, WP_066221508.1, WP_066218281.1, WP_066222067.1

Subsystem: Transport, Inner Membrane